Path2Models BMID000000141531: Glycine, serine and threonine metabolism
Organism: Methylotenera sp. (strain 301)
31 reactions and 57 genes.
The model assigns no subsystems; reactions are grouped by the KEGG pathway of their KEGG reaction, so a group may be only a fragment of its pathway. Arrows are two-way because the pipeline did not curate directions.

- ATP + L-aspartate(1-) ⇌ 4-phosphonato-L-aspartic acid(2-) + ADP in the intracellular. ATP:L-aspartate 4-phosphotransferase (EC 2.7.2.4), encoded by M301_2188 or MetaCyc_GHRP_1582_MONOMER or MetaCyc_GHRP_2234_MONOMER.
- H(+) + 4-phosphonato-L-aspartic acid(2-) + NADPH ⇌ L-aspartate 4-semialdehyde + NADP(+) + phosphate in the intracellular. L-Aspartate-4-semialdehyde:NADP+ oxidoreductase (phosphorylating) (EC 1.2.1.11), encoded by M301_1173 or MetaCyc_GHRP_1206_MONOMER.
- H(+) + NADH(2-) + L-aspartate 4-semialdehyde ⇌ L-homoserine zwitterion + NAD(+) in the intracellular. L-Homoserine:NAD+ oxidoreductase (EC 1.1.1.3), encoded by M301_1100.
- H(+) + O-phosphonato-L-homoserine(2-) + ADP ⇌ ATP + L-homoserine zwitterion in the intracellular. ATP:L-homoserine O-phosphotransferase (EC 2.7.1.39), encoded by M301_0402 or MetaCyc_GHRP_421_MONOMER.
- H(+) + L-aspartate 4-semialdehyde + NADPH ⇌ L-homoserine zwitterion + NADP(+) in the intracellular. L-homoserine:NADP+ oxidoreductase (EC 1.1.1.3), encoded by M301_1100 or MetaCyc_GHRP_1132_MONOMER.
- H2O + betaine aldehyde + NADP(+) ⇌ 2 H(+) + betaine + NADPH in the intracellular. p-Cumic alcohol:NADP+ oxidoreductase (EC 1.2.1.8), encoded by M301_1305.
- H2O + betaine aldehyde + NAD(+) ⇌ 2 H(+) + NADH(2-) + betaine in the intracellular. p-cumic alcohol:NAD+ oxidoreductase (EC 1.2.1.3, 1.2.1.8), encoded by M301_1305 or MetaCyc_GHRP_1339_MONOMER or MetaCyc_GHRP_1102_MONOMER.
- homocysteine zwitterion + betaine ⇌ N,N-dimethylglycine zwitterion + L-methionine zwitterion in the intracellular. Trimethylaminoacetate:L-homosysteine S-methyltransferase (EC 2.1.1.5), encoded by M301_1052 or M301_2632.
- H(+) + NADH(2-) + lipoylprotein ⇌ dihydrolipoylprotein + NAD(+) in the intracellular. dihydrolipoylprotein:NAD+ oxidoreductase (EC 1.8.1.4), encoded by M301_0676.
- NH4(+) + dihydrolipoylprotein + (6R)-5,10-methylenetetrahydrofolate ⇌ (6S)-5,6,7,8-tetrahydrofolate + S(8)-aminomethyldihydrolipoylprotein in the intracellular. S-aminomethyldihydrolipoylprotein:(6S)-tetrahydrofolate aminomethyltransferase (ammonia-forming) (EC 2.1.2.10), encoded by M301_1395 or M301_1076 or M301_1295.
- (6R)-5,10-methylenetetrahydrofolate + H2O + glycine ⇌ L-serine + (6S)-5,6,7,8-tetrahydrofolate in the intracellular. 5,10-Methylenetetrahydrofolate:glycine hydroxymethyltransferase (EC 2.1.2.1), encoded by M301_1076 or M301_1295 or M301_1395 or MetaCyc_GHRP_1108_MONOMER or MetaCyc_GHRP_1329_MONOMER.
- H2O + O-phospho-L-serine ⇌ L-serine + phosphate in the intracellular. O-phospho-L-serine phosphohydrolase (EC 3.1.3.2, 3.1.3.26, 3.1.3.3, 3.1.3.8), encoded by M301_0797 or MetaCyc_GHRP_826_MONOMER.
- NH4(+) + pyruvate ⇌ L-serine in the intracellular. L-serine ammonia-lyase (EC 4.2.1.13, 4.3.1.15, 4.3.1.17, 4.3.1.19), encoded by M301_1296 or M301_0181 or MetaCyc_GHRP_1330_MONOMER.
- H(+) + CMP + 3-sn-phosphatidyl-L-serine ⇌ a CDP-diacylglycerol + L-serine in the intracellular. CDP-diacylglycerol:L-serine 3-phosphatidyltransferase (EC 2.7.8.8), encoded by M301_2350 or MetaCyc_GHRP_2401_MONOMER.
- H2O + D-glyceraldehyde 3-phosphate + L-tryptophan zwitterion ⇌ L-serine + (1S,2R)-1-C-(indol-3-yl)glycerol 3-phosphate(2-) in the intracellular. L-serine hydro-lyase [adding 1-C-(indol-3-yl)glycerol 3-phosphate; L-tryptophan and glyceraldehyde-3-phosphate-forming] (EC 4.2.1.20), encoded by M301_1178 or M301_1179 or MetaCyc_GHRP_1211_MONOMER or MetaCyc_GHRP_1212_MONOMER.
- L-serine + glyoxylate ⇌ glycine + 3-hydroxypyruvate in the intracellular. L-Serine:glyoxylate aminotransferase (EC 2.6.1.45), encoded by M301_1076 or M301_1295.
- H2O + sarcosine + dioxygen ⇌ hydrogen peroxide + glycine + formaldehyde in the intracellular. sarcosine:oxygen oxidoreductase (demethylating) (EC 1.5.3.1), encoded by M301_1297 or M301_1298 or M301_1299 or M301_1300 or M301_1418 or M301_1419 or M301_1420 or M301_1421 or MetaCyc_GHRP_1331_MONOMER or MetaCyc_GHRP_1332_MONOMER or MetaCyc_GHRP_1334_MONOMER or MetaCyc_GHRP_1455_MONOMER.
- H2O + Electron-transferring flavoprotein + sarcosine ⇌ a reduced electron-transfer flavoprotein + glycine + formaldehyde in the intracellular. sarcosine:electron-transfer flavoprotein oxidoreductase (demethylating) (EC 1.5.8.3), encoded by M301_1297 or M301_1298 or M301_1299 or M301_1300 or M301_1418 or M301_1419 or M301_1420 or M301_1421.
- H2O + L-cystathionine dizwitterion ⇌ homocysteine zwitterion + L-serine in the intracellular. L-serine hydro-lyase (adding homocysteine; L-cystathionine-forming) (EC 4.2.1.22), encoded by MetaCyc_GHRP_124_MONOMER or MetaCyc_GHRP_1975_MONOMER.
- H(+) + NADH(2-) + betaine aldehyde ⇌ NAD(+) + choline in the intracellular. R08557 (EC 1.1.1.-, 1.1.1.1, 1.1.99.1), encoded by M301_1306.
- choline + an oxidized electron acceptor ⇌ AH2 + betaine aldehyde in the intracellular. choline:acceptor 1-oxidoreductase (EC 1.1.99.1), encoded by M301_1306 or MetaCyc_GHRP_1340_MONOMER.
- H(+) + betaine aldehyde + NADPH ⇌ NADP(+) + choline in the intracellular. R08558 (EC 1.1.1.-, 1.1.1.1), encoded by M301_1306.
- H(+) + NADH(2-) + 3-phospho-hydroxypyruvate ⇌ 3-phospho-D-glycerate + NAD(+) in the intracellular. 3-Phospho-D-glycerate:NAD+ 2-oxidoreductase (EC 1.1.1.95), encoded by MetaCyc_GHRP_1379_MONOMER.
- 3-phospho-D-glycerate ⇌ 2-phospho-D-glycerate in the intracellular. 2-Phospho-D-glycerate 2,3-phosphomutase (EC 5.4.2.1, 5.4.2.4), encoded by M301_0570 or MetaCyc_GHRP_1905_MONOMER or MetaCyc_GHRP_590_MONOMER.
- 2 H(+) + NADH(2-) + L-2-amino-3-oxobutanoate ⇌ L-threonine zwitterion + NAD(+) in the intracellular. L-threonine:NAD+ oxidoreductase (EC 1.1.1.103), no gene assigned.
- NH4(+) + 2-oxobutanoate ⇌ L-threonine zwitterion in the intracellular. L-threonine ammonia-lyase (2-oxobutanoate-forming) (EC 4.3.1.19), encoded by M301_0181 or MetaCyc_GHRP_195_MONOMER.
- O-phosphonato-L-homoserine(2-) + H2O ⇌ L-threonine zwitterion + phosphate in the intracellular. O-phospho-L-homoserine phosphate-lyase (adding water;L-threonine-forming) (EC 4.2.3.1, 4.2.99.2), encoded by M301_1101 or MetaCyc_GHRP_1133_MONOMER.
- 2-oxoglutarate + O-phospho-L-serine ⇌ 3-phospho-hydroxypyruvate + L-glutamate in the intracellular. 3-Phosphoserine:2-oxoglutarate aminotransferase (EC 2.6.1.52), encoded by M301_1187 or MetaCyc_GHRP_1220_MONOMER.
- H2O + L-cystathionine dizwitterion ⇌ NH4(+) + 2-oxobutanoate + L-cysteine zwitterion in the intracellular. L-cystathionine cysteine-lyase (deaminating; 2-oxobutanoate-forming) (EC 4.4.1.1), encoded by MetaCyc_GHRP_1218_MONOMER.
- NH4(+) + hydrogen peroxide + methylglyoxal ⇌ ammonioacetone + H2O + dioxygen in the intracellular. aminoacetone:oxygen oxidoreductase(deaminating) (EC 1.4.3.21, 1.4.3.4), no gene assigned.
- H2O + creatine zwitterion ⇌ urea + sarcosine in the intracellular. Creatine amidinohydrolase (EC 3.5.3.3), no gene assigned.

Genes: M301_0570, MetaCyc_GHRP_1905_MONOMER, MetaCyc_GHRP_590_MONOMER, M301_1306, MetaCyc_GHRP_1340_MONOMER, M301_1305, MetaCyc_GHRP_1339_MONOMER, MetaCyc_GHRP_1102_MONOMER, M301_2188, MetaCyc_GHRP_1582_MONOMER, MetaCyc_GHRP_2234_MONOMER, M301_1187, MetaCyc_GHRP_1220_MONOMER, M301_1297, M301_1298, M301_1299, M301_1300, M301_1418, M301_1419, M301_1420, M301_1421, MetaCyc_GHRP_1331_MONOMER, MetaCyc_GHRP_1332_MONOMER, MetaCyc_GHRP_1334_MONOMER, MetaCyc_GHRP_1455_MONOMER, M301_0797, MetaCyc_GHRP_826_MONOMER, M301_1076, M301_1295, M301_1395, MetaCyc_GHRP_1108_MONOMER, MetaCyc_GHRP_1329_MONOMER, M301_0181, MetaCyc_GHRP_195_MONOMER, M301_1101, MetaCyc_GHRP_1133_MONOMER, M301_1173, MetaCyc_GHRP_1206_MONOMER, M301_1296, MetaCyc_GHRP_1330_MONOMER, M301_0402, MetaCyc_GHRP_421_MONOMER, M301_1100, MetaCyc_GHRP_1132_MONOMER, M301_0676, M301_2350, MetaCyc_GHRP_2401_MONOMER, M301_1178, M301_1179, MetaCyc_GHRP_1211_MONOMER, MetaCyc_GHRP_1212_MONOMER, M301_1052, M301_2632, MetaCyc_GHRP_1218_MONOMER, MetaCyc_GHRP_1379_MONOMER, MetaCyc_GHRP_124_MONOMER, MetaCyc_GHRP_1975_MONOMER